Folate biosynthesis - Salmonella enterica subsp. arizonae
KEGG pathway ses00790
Organism: Salmonella enterica subsp. arizonae (Prokaryotes > Bacteria > Enterobacteria > Salmonella)
Projected from a reference pathway through KEGG orthologs, so not all of it need apply to this organism.
Class: Metabolism > Metabolism of cofactors and vitamins

[Tetrahydrofolate biosynthesis, GTP => THF (module M00126, complete in this genome)]
(1) GTP => Formamidopyrimidine nucleoside triphosphate. GTP + H2O <=> Formamidopyrimidine nucleoside triphosphate (R00428, EC 3.5.4.16). Catalysed by GTP cyclohydrolase IA: SARI_00699.
(2) Formamidopyrimidine nucleoside triphosphate => 2,5-Diaminopyrimidine nucleoside triphosphate. Formamidopyrimidine nucleoside triphosphate + H2O <=> 2,5-Diaminopyrimidine nucleoside triphosphate + Formate (R05046, EC 3.5.4.16). Catalysed by GTP cyclohydrolase IA: SARI_00699.
(3) 2,5-Diaminopyrimidine nucleoside triphosphate <=> 2,5-Diamino-6-(5'-triphosphoryl-3',4'-trihydroxy-2'-oxopentyl)-amino-4-oxopyrimidine (R05048, EC 3.5.4.16). Catalysed by GTP cyclohydrolase IA: SARI_00699.
(4) 2,5-Diamino-6-(5'-triphosphoryl-3',4'-trihydroxy-2'-oxopentyl)-amino-4-oxopyrimidine => 7,8-Dihydroneopterin 3'-triphosphate. 7,8-Dihydroneopterin 3'-triphosphate + H2O <=> 2,5-Diamino-6-(5'-triphosphoryl-3',4'-trihydroxy-2'-oxopentyl)-amino-4-oxopyrimidine (R04639, EC 3.5.4.16). Catalysed by GTP cyclohydrolase IA: SARI_00699.
(5) 7,8-Dihydroneopterin 3'-triphosphate => Dihydroneopterin phosphate. 7,8-Dihydroneopterin 3'-triphosphate + H2O <=> Dihydroneopterin phosphate + Diphosphate (R04638, EC 3.6.1.67). Catalysed by dihydroneopterin triphosphate diphosphatase: SARI_01048.
(6) Dihydroneopterin phosphate => 7,8-Dihydroneopterin. Reaction R04621. No gene is listed for this step.
(7) 7,8-Dihydroneopterin => 6-(Hydroxymethyl)-7,8-dihydropterin. 7,8-Dihydroneopterin <=> Glycolaldehyde + 6-(Hydroxymethyl)-7,8-dihydropterin (R03504, EC 4.1.2.25). Catalysed by 7,8-dihydroneopterin aldolase/epimerase/oxygenase: SARI_04423.
(8) 6-(Hydroxymethyl)-7,8-dihydropterin => 6-Hydroxymethyl-7,8-dihydropterin diphosphate. ATP + 6-(Hydroxymethyl)-7,8-dihydropterin <=> AMP + 6-Hydroxymethyl-7,8-dihydropterin diphosphate (R03503, EC 2.7.6.3). Catalysed by 2-amino-4-hydroxy-6-hydroxymethyldihydropteridine diphosphokinase: SARI_02814.
(9) From the product of step 7: 6-(Hydroxymethyl)-7,8-dihydropterin => Dihydropteroate. 6-(Hydroxymethyl)-7,8-dihydropterin + 4-Aminobenzoate <=> Dihydropteroate + H2O (R03066, EC 2.5.1.15). Catalysed by dihydropteroate synthase: SARI_04330.
(10) From the product of step 8: 6-Hydroxymethyl-7,8-dihydropterin diphosphate => Dihydropteroate. 6-Hydroxymethyl-7,8-dihydropterin diphosphate + 4-Aminobenzoate <=> Diphosphate + Dihydropteroate (R03067, EC 2.5.1.15). Catalysed by dihydropteroate synthase: SARI_04330.
(11) Dihydropteroate => Dihydrofolate. ATP + Dihydropteroate + L-Glutamate <=> ADP + Orthophosphate + Dihydrofolate (R02237, EC 6.3.2.12, 6.3.2.17). Catalysed by dihydrofolate synthase / folylpolyglutamate synthase: SARI_00534.
(12) Dihydrofolate <=> Tetrahydrofolate. Tetrahydrofolate + NAD+ <=> Dihydrofolate + NADH + H+ (R00936, EC 1.5.1.3). Catalysed by dihydrofolate reductase: SARI_02917. Alternatively: Tetrahydrofolate + NADP+ <=> Dihydrofolate + NADPH + H+ (R00939, EC 1.5.1.3). Catalysed by dihydrofolate reductase: SARI_02917.

[PreQ1 biosynthesis, GTP => 7-Aminomethyl-7-deazaguanine (module M00988, complete in this genome)]
(1) GTP => Formamidopyrimidine nucleoside triphosphate. Reaction R00428 (SARI_00699), as in step 1 of module M00126.
(2) Formamidopyrimidine nucleoside triphosphate => 2,5-Diaminopyrimidine nucleoside triphosphate. Reaction R05046 (SARI_00699), as in step 2 of module M00126.
(3) 2,5-Diaminopyrimidine nucleoside triphosphate => 2,5-Diamino-6-(5'-triphosphoryl-3',4'-trihydroxy-2'-oxopentyl)-amino-4-oxopyrimidine. Reaction R05048 (SARI_00699), as in step 3 of module M00126.
(4) 2,5-Diamino-6-(5'-triphosphoryl-3',4'-trihydroxy-2'-oxopentyl)-amino-4-oxopyrimidine => 7,8-Dihydroneopterin 3'-triphosphate. Reaction R04639 (SARI_00699), as in step 4 of module M00126.
(5) 7,8-Dihydroneopterin 3'-triphosphate => 6-Carboxy-5,6,7,8-tetrahydropterin. 7,8-Dihydroneopterin 3'-triphosphate + H2O <=> 6-Carboxy-5,6,7,8-tetrahydropterin + Acetaldehyde + Triphosphate (R09959, EC 4.1.2.50). Catalysed by 6-pyruvoyltetrahydropterin/6-carboxytetrahydropterin synthase: SARI_00013.
(6) 6-Carboxy-5,6,7,8-tetrahydropterin => 7-Carboxy-7-carbaguanine. 6-Carboxy-5,6,7,8-tetrahydropterin <=> 7-Carboxy-7-carbaguanine + Ammonia (R10002, EC 4.3.99.3). Catalysed by 7-carboxy-7-deazaguanine synthase: SARI_00012.
(7) 7-Carboxy-7-carbaguanine => 7-Cyano-7-carbaguanine. 2 ATP + Ammonia + 7-Carboxy-7-carbaguanine <=> 2 AMP + 2 Diphosphate + 7-Cyano-7-carbaguanine (R09978, EC 6.3.4.20). Catalysed by 7-cyano-7-deazaguanine synthase: SARI_02479.
(8) 7-Cyano-7-carbaguanine => 7-Aminomethyl-7-carbaguanine. 7-Aminomethyl-7-carbaguanine + 2 NADP+ <=> 7-Cyano-7-carbaguanine + 2 NADPH + 2 H+ (R07605, EC 1.7.1.13). Catalysed by 7-cyano-7-deazaguanine reductase: SARI_04695.

[Molybdenum cofactor biosynthesis, GTP => molybdenum cofactor (module M00880, complete in this genome)]
(1) GTP => (8S)-3',8-Cyclo-7,8-dihydroguanosine 5'-triphosphate. GTP + S-Adenosyl-L-methionine + Reduced acceptor <=> (8S)-3',8-Cyclo-7,8-dihydroguanosine 5'-triphosphate + 5'-Deoxyadenosine + L-Methionine + Acceptor (R09394, EC 4.1.99.22). Catalysed by GTP 3',8-cyclase: SARI_02123.
(2) (8S)-3',8-Cyclo-7,8-dihydroguanosine 5'-triphosphate => Precursor Z. (8S)-3',8-Cyclo-7,8-dihydroguanosine 5'-triphosphate + H2O <=> Precursor Z + Diphosphate (R11372, EC 4.6.1.17). Catalysed by cyclic pyranopterin monophosphate synthase: SARI_02121.
(3) Precursor Z => Molybdopterin. Precursor Z + 2 Thiocarboxy-[sulfur-carrier protein] <=> Molybdopterin + 2 Sulfur-carrier protein (R09395, EC 2.8.1.12). Catalysed by molybdopterin synthase catalytic subunit: SARI_02119.
(4) Molybdopterin => Adenylated molybdopterin. ATP + Molybdopterin <=> Diphosphate + Adenylated molybdopterin (R09726, EC 2.7.7.75). Catalysed by molybdopterin adenylyltransferase: SARI_02122; molybdopterin adenylyltransferase: SARI_02983.
(5) Adenylated molybdopterin => Molybdoenzyme molybdenum cofactor. Adenylated molybdopterin + Molybdate <=> Molybdoenzyme molybdenum cofactor + AMP + H2O (R09735, EC 2.10.1.1). Catalysed by molybdopterin molybdotransferase: SARI_02077.

[Further reactions]
- GTP => 2,5-Diamino-6-(5-phospho-D-ribosylamino)pyrimidin-4(3H)-one. GTP + 4 H2O <=> Formate + 2,5-Diamino-6-(5-phospho-D-ribosylamino)pyrimidin-4(3H)-one + 2 Orthophosphate (R00425, EC 3.5.4.25). Catalysed by GTP cyclohydrolase II: SARI_01251.
- 7,8-Dihydroneopterin 3'-triphosphate => 6-Pyruvoyltetrahydropterin. 7,8-Dihydroneopterin 3'-triphosphate <=> 6-Pyruvoyltetrahydropterin + Triphosphate (R04286, EC 4.2.3.12). Catalysed by 6-pyruvoyltetrahydropterin/6-carboxytetrahydropterin synthase: SARI_00013.
- 7,8-Dihydroneopterin => 7,8-Dihydroxanthopterin. 7,8-Dihydroneopterin + Oxygen <=> 7,8-Dihydroxanthopterin + Formate + Glycolaldehyde (R11037, EC 1.13.11.81). Catalysed by 7,8-dihydroneopterin aldolase/epimerase/oxygenase: SARI_04423.
- 7,8-Dihydroneopterin <=> 7,8-Dihydromonapterin (R11073, EC 5.1.99.8). Catalysed by 7,8-dihydroneopterin aldolase/epimerase/oxygenase: SARI_04423.
- Dihydrofolate <=> Folate. Dihydrofolate + NAD+ <=> Folate + NADH + H+ (R02235, EC 1.5.1.3). Catalysed by dihydrofolate reductase: SARI_02917.
- Folate => Tetrahydrofolate. Tetrahydrofolate + 2 NAD+ <=> Folate + 2 NADH + 2 H+ (R00937, EC 1.5.1.3). Catalysed by dihydrofolate reductase: SARI_02917.
- Tetrahydrofolate <=> THF-L-glutamate. ATP + Tetrahydrofolate + L-Glutamate <=> ADP + Orthophosphate + THF-L-glutamate (R00942, EC 6.3.2.17). Catalysed by dihydrofolate synthase / folylpolyglutamate synthase: SARI_00534.
- Folate => Tetrahydrofolate. Tetrahydrofolate + 2 NADP+ <=> Folate + 2 NADPH + 2 H+ (R00940, EC 1.5.1.3). Catalysed by dihydrofolate reductase: SARI_02917.
- Dihydrofolate <=> Folate. Dihydrofolate + NADP+ <=> Folate + NADPH + H+ (R02236, EC 1.5.1.3). Catalysed by dihydrofolate reductase: SARI_02917.
- 7,8-Dihydrobiopterin => Tetrahydrobiopterin. Tetrahydrobiopterin + NADP+ <=> 7,8-Dihydrobiopterin + NADPH + H+ (R11765, EC 1.5.1.3). Catalysed by dihydrofolate reductase: SARI_02917.
- Molybdoenzyme molybdenum cofactor => Guanylyl molybdenum cofactor. Molybdoenzyme molybdenum cofactor + GTP <=> Guanylyl molybdenum cofactor + Diphosphate (R11581, EC 2.7.7.77). Catalysed by molybdenum cofactor guanylyltransferase: SARI_03666.
- Chorismate => 4-Amino-4-deoxychorismate. Chorismate + L-Glutamine <=> 4-Amino-4-deoxychorismate + L-Glutamate (R01716, EC 2.6.1.85). Catalysed by para-aminobenzoate synthetase component II: SARI_04146; para-aminobenzoate synthetase component I: SARI_01115.
- 4-Amino-4-deoxychorismate => 4-Aminobenzoate. 4-Amino-4-deoxychorismate <=> 4-Aminobenzoate + Pyruvate (R05553, EC 4.1.3.38). Catalysed by 4-amino-4-deoxychorismate lyase: SARI_01794.
- THF-polyglutamate <=> THF-polyglutamate. ATP + THF-polyglutamate(n) + L-Glutamate <=> ADP + Orthophosphate + THF-polyglutamate(n+1) (R04241, EC 6.3.2.17). Catalysed by dihydrofolate synthase / folylpolyglutamate synthase: SARI_00534.

[Modules complete in this genome]
- Tetrahydrofolate biosynthesis, GTP => THF (M00126)
- Molybdenum cofactor biosynthesis, GTP => molybdenum cofactor (M00880)
- PreQ1 biosynthesis, GTP => 7-Aminomethyl-7-deazaguanine (M00988)
